One subsystem of AGORA2 Escherichia coli 541 15, a genome-scale metabolic model of Escherichia coli 541 15, version 2.01: 21 reactions and 31 genes.

1. acetyl-CoA C-acyltransferase (butanoyl-CoA) (r), EC 2.3.1.16
   Acetyl-CoA + Butanoyl-CoA <-> 3-Oxohexanoyl-CoA + CoA  (cytosol)
   Genes: (EC54115_RS20120 or EC54115_RS12810 or WP_000438735.1 or EC54115_RS16020 or WP_000531954.1 or EC54115_RS00120) or (EC54115_RS12810 or WP_000786518.1 or WP_000339833.1 or EC54115_RS16020 or EC54115_RS00120 or EC54115_RS10540 or EC54115_RS20120 or WP_000656022.1)

2. acetyl-CoA C-acyltransferase (hexanoyl-CoA) (r), EC 2.3.1.16
   Acetyl-CoA + Hexanoyl-CoA (n-C6:0CoA) <-> 3-Oxooctanoyl-CoA + CoA  (cytosol)
   Genes: EC54115_RS20120 or EC54115_RS12810 or WP_000438735.1 or EC54115_RS16020 or WP_000531954.1 or EC54115_RS00120

3. acetyl-CoA C-acyltransferase (octanoyl-CoA) (r), EC 2.3.1.16
   Acetyl-CoA + Octanoyl-CoA (n-C8:0CoA) <-> 3-Oxodecanoyl-CoA + CoA  (cytosol)
   Genes: EC54115_RS20120 or WP_000531954.1 or EC54115_RS00120 or EC54115_RS16020 or WP_000438735.1 or EC54115_RS12810

4. acetyl-CoA C-acyltransferase (decanoyl-CoA) (r), EC 2.3.1.16
   Acetyl-CoA + Decanoyl-CoA (n-C10:0CoA) <-> 3-Oxododecanoyl-CoA + CoA  (cytosol)
   Genes: EC54115_RS20120 or EC54115_RS12810 or EC54115_RS16020 or WP_000531954.1 or EC54115_RS00120 or WP_000438735.1

5. acetyl-CoA C-acyltransferase (dodecanoyl-CoA) (r), EC 2.3.1.16
   Acetyl-CoA + Dodecanoyl-CoA (n-C12:0CoA) <-> 3-Oxotetradecanoyl-CoA + CoA  (cytosol)
   Genes: EC54115_RS16020 or WP_000531954.1 or EC54115_RS00120 or WP_000438735.1 or EC54115_RS12810 or EC54115_RS20120

6. acetyl-CoA C-acyltransferase (tetradecanoyl-CoA) (r), EC 2.3.1.16
   Acetyl-CoA + Tetradecanoyl-CoA (n-C14:0CoA) <-> 3-oxopalmitoyl-CoA(4-) + CoA  (cytosol)
   Genes: EC54115_RS12810 or WP_000531954.1 or EC54115_RS00120 or EC54115_RS16020 or WP_000438735.1 or EC54115_RS20120

7. O-Acylcarnitine acylhydrolase
   H2O + O-Acylcarnitine <-> R total + L-Carnitine + H+  (cytosol)
   Genes: EC54115_RS09080 or WP_000815435.1

8. crotonobetainyl-CoA: carnitine CoA transferase, EC 2.8.3.21
   L-Carnitine + crotonobetainyl-CoA <-> L-Carnitinyl-CoA + crotonobetaine  (cytosol)
   Genes: EC54115_RS20965

9. Butyrobetainyl-CoA conversion to crotonobetainyl-CoA
   gamma-butyrobetainyl-CoA + NAD+ <-> crotonobetainyl-CoA + H+ + NADH  (cytosol)

10. Acylcoa Hydrolase, Cis, Cis-11, 14-Eicosadienoyl Coenzyme A
   cis,cis-11,14-eicosadienoyl-CoA + H2O -> CoA + Cis,Cis-11,14-Eicosadienoic Acid + H+  (cytosol)
   Genes: WP_000419045.1 or EC54115_RS19770 or EC54115_RS14540

11. (13Z,16Z)-Docosadi-13,16-enoyl-CoA hydrolase
   (13Z,16Z)-Docosadi-13,16-enoyl-CoA + H2O <-> CoA + 13,16-Docosadienoic acid + 2 H+  (cytosol)
   Genes: WP_000419045.1 or EC54115_RS19770 or EC54115_RS14540

12. fatty-acyl-ACP hydrolase, EC 3.1.2.21
   H2O + Octanoyl-ACP (n-C8:0ACP) -> acyl carrier protein + H+ + octanoate (n-C8:0)  (cytosol)
   Genes: WP_000419045.1 or EC54115_RS14540 or EC54115_RS19770

13. Acetyl Coenzyme A Acp Transacylase, EC 2.3.1.38
   acyl carrier protein + Acetyl-CoA <-> Acetyl-ACP + CoA  (cytosol)
   Genes: EC54115_RS04680 and (EC54115_RS04660 or EC54115_RS12800)

14. fatty-acyl-ACP hydrolase
   Decanoyl-ACP (n-C10:0ACP) + H2O <-> acyl carrier protein + caprate + H+  (cytosol)
   Genes: WP_000419045.1 or EC54115_RS19770 or EC54115_RS14540

15. Malonyl Coenzyme A-Acp Transacylase, EC 2.3.1.85
   acyl carrier protein + Malonyl-CoA <-> CoA + Malonyl-[acyl-carrier protein]  (cytosol)
   Genes: WP_000191383.1 or EC54115_RS04665

16. (3S)-3-Hydroxyacyl-CoA:NAD+ oxidoreductase
   (S)-3-Hydroxyacyl-CoA + NAD+ <-> 3-Oxoacyl-CoA + H+ + NADH  (cytosol)
   Genes: WP_001193483.1 or EC54115_RS16015 or EC54115_RS12890 or EC54115_RS00115 or EC54115_RS12915

17. Palmitoyl Coenzyme A Hydrolase, EC 3.1.2.2
   clupanodonyl CoA + H2O -> clupanodonic acid + CoA + H+  (cytosol)
   Genes: WP_000419045.1 or EC54115_RS19770 or EC54115_RS14540

18. Palmitoyl Coenzyme A Hydrolase, EC 3.1.2.2
   11Z,14Z,17Z-Eicosatrienoyl Coenzyme A + H2O -> 11,14,17-Eicosatrienoic acid + CoA + H+  (cytosol)
   Genes: EC54115_RS14540 or EC54115_RS19770 or WP_000419045.1

19. Palmitoyl Coenzyme A Hydrolase, EC 3.1.2.2
   adrenyl coenzyme A + H2O -> adrenic acid + CoA + H+  (cytosol)
   Genes: WP_000419045.1 or EC54115_RS14540 or EC54115_RS19770

20. Palmitoyl-CoA:retinol O-acyltransferase
   O2 + Palmitoyl-CoA (n-C16:0CoA) + All-trans-Retinol -> Retinyl Palmitate + CoA + H2O  (cytosol)
   Genes: WP_000076108.1 or EC54115_RS15800 or EC54115_RS12830 or WP_000086716.1

21. (5-Glutamyl)-Peptide:Amino-Acid 5-Glutamyltransferase Arachidonic Acid Metabolism, EC 3.4.19.14
   H2O + leukotriene C4(2-) <-> L-glutamate + Leukotriene D4  (cytosol)
   Genes: WP_000513775.1

Genes: EC54115_RS20120, EC54115_RS12810, WP_000438735.1, EC54115_RS16020, WP_000531954.1, EC54115_RS00120, WP_000786518.1, WP_000339833.1, EC54115_RS10540, WP_000656022.1, EC54115_RS09080, WP_000815435.1, EC54115_RS04680, EC54115_RS04660, EC54115_RS12800, WP_000419045.1, EC54115_RS19770, EC54115_RS14540, EC54115_RS20965, WP_001193483.1, EC54115_RS16015, EC54115_RS12890, EC54115_RS00115, EC54115_RS12915, WP_000191383.1, EC54115_RS04665, WP_000076108.1, EC54115_RS15800, EC54115_RS12830, WP_000086716.1, WP_000513775.1

Subsystem: Fatty acid oxidation